One subsystem of Synechocystis sp. PCC 6803 (cnapy-org/metabolic-pathway-maps), a genome-scale metabolic model of Synechocystis sp. PCC 6803: 9 reactions and 8 genes.

1. 3-methyl-2-oxobutanoate hydroxymethyltransferase, EC 2.1.2.11
   3-Methyl-2-oxobutanoate + H2O + 5,10-Methylenetetrahydrofolate → 2-Dehydropantoate + 5,6,7,8-Tetrahydrofolate  (cytosol)
   Genes: panB

2. 2-dehydropantoate 2-reductase, EC 1.1.1.169
   2-Dehydropantoate + H+ + NADPH → NADP+ + (R)-Pantoate  (cytosol)

3. Pantothenate synthase, EC 6.3.2.1
   Beta-Alanine + ATP + (R)-Pantoate → AMP + H+ + (R)-Pantothenate + Diphosphate  (cytosol)
   Genes: panC/kcy

4. Pantothenate kinase, EC 2.7.1.33
   ATP + (R)-Pantothenate → D-4'-Phosphopantothenate + ADP + H+  (cytosol)
   Genes: slr0812

5. Phosphopantothenate-cysteine ligase, EC 6.3.2.5
   D-4'-Phosphopantothenate + CTP + L-Cysteine → N-((R)-4-Phosphopantothenoyl)-L-cysteine + CDP + H+ + Phosphate  (cytosol)
   Genes: dfp

6. Phosphopantothenoylcysteine decarboxylase, EC 4.1.1.36
   N-((R)-4-Phosphopantothenoyl)-L-cysteine + H+ → CO2 + Pantetheine 4'-phosphate  (cytosol)
   Genes: dfp

7. Pantetheine-phosphate adenylyltransferase, EC 2.7.7.3
   ATP + H+ + Pantetheine 4'-phosphate ⇌ Dephospho-CoA + Diphosphate  (cytosol)
   Genes: kdtB

8. Dephospho-CoA kinase, EC 2.7.1.24
   ATP + Dephospho-CoA → ADP + CoA + H+  (cytosol)
   Genes: slr0553

9. NAD kinase, EC 2.7.1.23
   ATP + NAD+ → ADP + H+ + NADP+  (cytosol)
   Genes: sll1415 or slr0400

Subsystem: Pantothenate and CoA biosynthesis